One subsystem of Lactobacillus buchneri NRRL B-30929 (jmcamza/biotech-strains-gems), a genome-scale metabolic model of an organism or community that the file does not name: 8 reactions and 9 genes.
The model file names no subsystems; reactions are grouped by the subsystem or pathway that their identifiers have in BiGG, VMH, KEGG or MetaCyc, so a group may be only a fragment of its pathway.

reaction | equation | compartment | EC | gene rule | PMID
2-dehydro-3-deoxy-phosphogluconate aldolase | 2-Dehydro-3-deoxy-D-gluconate 6-phosphate → Glyceraldehyde 3-phosphate + Pyruvate | cytosol | 4.1.2.55 | WP_013726935.1 | -
Transketolase | D-Erythrose 4-phosphate + D-Xylulose 5-phosphate ⇌ D-Fructose 6-phosphate + Glyceraldehyde 3-phosphate | cytosol | 2.2.1.1 | - | -
Glucose 6-phosphate dehydrogenase | D-Glucose 6-phosphate + NADP+ ⇌ 6-phospho-D-glucono-1,5-lactone + H+ + NADPH | cytosol | 1.1.1.49 | WP_013728927.1 | -
6-phosphogluconolactonase | 6-phospho-D-glucono-1,5-lactone + H2O → 6-Phospho-D-gluconate + H+ | cytosol | 3.1.1.31 | WP_013728769.1 | -
Phosphogluconate dehydrogenase | 6-Phospho-D-gluconate + NADP+ → CO2 + NADPH + D-Ribulose 5-phosphate | cytosol | 1.1.1.44 | WP_013728888.1 or WP_013728928.1 | -
Ribulose 5-phosphate 3-epimerase | D-Ribulose 5-phosphate ⇌ D-Xylulose 5-phosphate | cytosol | 5.1.3.1 | WP_013727941.1 | -
Ribose-5-phosphate isomerase | Alpha-D-Ribose 5-phosphate ⇌ D-Ribulose 5-phosphate | cytosol | 5.3.1.6 | WP_013728273.1 or WP_041806078.1 | -
Glucose 6 phosphate isomerase | D-Glucose 6-phosphate ⇌ Beta D glucose 6 phosphate | cytosol | 5.3.1.9 | WP_013729006.1 | -

Genes: WP_013726935.1, WP_013728927.1, WP_013729006.1, WP_013728888.1, WP_013728928.1, WP_013728769.1, WP_013727941.1, WP_013728273.1, WP_041806078.1

Subsystem: Pentose phosphate pathway